One subsystem of AGORA2 Citrobacter sp KTE32, a genome-scale metabolic model of Citrobacter sp KTE32, version 2.01: 207 reactions and 102 genes.

1. Demand for ATP, Cytosolic
   ATP + H2O -> ADP + H+ + phosphate  (cytosol)

2. DNA replication
   -> DNA replication  (cytosol)
   Genes: unknown gene and WEU_RS11875 and WEU_RS18475 and WEU_RS01615 and unknown gene and WEU_RS00490 and unknown genes and WEU_RS15510 and WEU_RS08125 and WEU_RS17670 and WEU_RS04905 and WEU_RS01600 and WEU_RS04875 and WEU_RS04690 and unknown gene and WEU_RS19745 and unknown gene and WEU_RS01605 and unknown gene and WEU_RS22370 and WEU_RS01135 and WEU_RS08850

3. Protein biosynthesis
   -> Protein biosynthesis  (cytosol)
   Genes: WEU_RS03450 and WEU_RS01595 and WEU_RS03475 and WEU_RS21655 and WEU_RS04075 and WEU_RS03470 and WEU_RS10725 and WEU_RS03600 and WEU_RS03480 and WEU_RS00240 and WEU_RS16210 and WEU_RS14405 and WEU_RS03505 and (WEU_RS13865 or WEU_RS03190) and WEU_RS17660 and WEU_RS00230 and WEU_RS00235 and WEU_RS21670 and WEU_RS03555 and WEU_RS03485 and (WEU_RS18535 or WEU_RS00485) and WEU_RS21225 and WEU_RS03500 and WEU_RS03445 and WEU_RS03335 and WEU_RS15560 and WEU_RS05535 and WEU_RS21660 and WEU_RS03435 and WEU_RS09405 and unknown gene and WEU_RS08160 and WEU_RS03530 and WEU_RS02040 and WEU_RS03525 and WEU_RS03490 and WEU_RS03460 and WEU_RS03520 and WEU_RS14425 and WEU_RS07700 and WEU_RS20535 and WEU_RS16405 and WEU_RS04695 and WEU_RS03565 and WEU_RS02350 and WEU_RS07185 and WEU_RS04070 and WEU_RS03430 and WEU_RS03550 and (WEU_RS03540 or WEU_RS23300) and WEU_RS03465 and unknown gene and WEU_RS03455 and WEU_RS19820 and WEU_RS02355 and WEU_RS03545 and WEU_RS03510 and WEU_RS07200 and WEU_RS03875 and WEU_RS03495 and WEU_RS03440 and unknown gene and WEU_RS19725 and WEU_RS10685 and WEU_RS03330 and WEU_RS14400 and WEU_RS02035 and WEU_RS14410 and WEU_RS13680 and WEU_RS06440 and WEU_RS18260 and WEU_RS14415 and unknown gene and WEU_RS04185 and WEU_RS20545 and WEU_RS03880 and WEU_RS03515

4. RNA transcription
   -> RNA transcription  (cytosol)
   Genes: WEU_RS08415 and WEU_RS07360 and unknown gene and WEU_RS07195 and unknown gene and WEU_RS04685 and WEU_RS01590 and WEU_RS00225 and WEU_RS00220 and WEU_RS04775 and unknown gene and WEU_RS03560 and WEU_RS04165

Boundary reactions, cytosol, leaves the system: 4-Hydroxy-benzyl alcohol; 5-deoxyribose; 5-Methylthio-D-ribose; Hydroquinone.

Boundary reactions, cytosol, both ways: 4,5-dihydroxy-2,3-pentanedione; Produced biomass.

Boundary reactions, extracellular space, both ways: (S)-propane-1,2-diol; meso-2,6-Diaminoheptanedioate; 2-Dehydro-3-deoxy-D-gluconate; 4-Aminobutanoate; 5-Aminosalicylic Acid (Mesalamine); 5-Fluorouracil; 7-Aminoclonazepam; L-cysteate(1-); Acetate; N-Acetyl-5-Aminosalicylic Acid; Acetoacetate; Acetaldehyde; N-acetyl-D-glucosamine; N-Acetylisoniazid; Adenine; Adenosine; Adenosylcobalamin; 2-Oxoglutarate; D-alanine; L-alanine; L-alanyl-L-aspartate; L-alanyl-L-glutamine; L-alanyl-L-glutamate; L-alanylglycine; L-alanyl-L-histidine; L-alanyl-L-leucine; L-alanyl-L-threonine; 7-Amino Nitrozepam; L-arabinose; Arbutin; L-arginine; arsenite; arsenate; L-aspartate; (R)-3-hydroxybutyrate; Butyrate; butanesulfonate; benzoate; Benzamide; calcium(2+); Cob(I)alamin; Cob(II)alamin; Cadmium; cellobiose; L-cysteinylglycine; Chloramphenicol; Choline; Citrate; Chloride; Carbon dioxide; Co2+; L-Carnitine; cytosine; crotonobetaine; Cu2+; Cytidine; Clonazepam; 2-deoxyadenosine; Deoxycytidine; Gemcitabine; 2,2-Difluorodeoxyuridine; Deoxyguanosine; 5,6-Dihydro-5-fluorouracil; 2,3-dihydroxicinnamic acid; 3-(2,3-Dihydroxyphenyl)propanoate; Deoxyinosine; 2-deoxy-D-ribose; Deoxyuridine; Ethanolamine; ethanesulfonate; Ethanol; 5-Fluorocytosine; Fe2+; Fe3+; Ferrichrome; Formate; D-Fructose; L-Fucose 1-phosphate; Fumarate; D-Glucose 6-phosphate; D-Galactose; D-Galactarate; D-Galactonate; galactitol; D-Galacturonate; D-Glucosamine; gamma-butyrobetaine; glycolaldehyde; D-glucose; D-gluconate; D-glucarate(2-); D-glucuronate; L-glutamine; L-glutamate; Glycine; Glycyl-L-asparagine; Glycyl-L-aspartate; glycine betaine; Glycerol; Glycerol 3-phosphate; Gly-Cys; Glycyl-L-glutamine; Glycyl-L-glutamate; Glycylleucine; Glycyl-L-methionine; Glycylphenylalanine; Glycylproline; Glycyl-L-tyrosine; Guanosine; proton; Water; Hexadecanoate (n-C16:0); hexanesulfonate; Hg2+; L-histidine; Hypoxanthine; L-Idonate; L-isoleucine; Indole; Inosine; Isethionic acid; Isoniazid; potassium; D-lactate; L-lactate; Lactulose; Lactose; L-leucine; L-lysine; L-malate; Maltose; Maltohexaose; maltotriose; D-Mannose; D-Mannose 6-phosphate; mannotriose (beta-1,4); Melibiose; D-Methionine; L-methionine; L-methionyl-L-alanine; L-methionine-R-sulfoxide; L-Methionine Sulfoxide; magnesium; Mn2+; D-Mannitol; 3-(n-Morpholino)Propanesulfonic Acid; Menaquinone 8; methanesulfonate; Sodium; Nitrosochloramphenicol.

Boundary reactions, extracellular space, both ways: Ammonium; nickel; NMN; Nitrazepam, Benzalin, Neozepam; O2; octadecanoate (n-C18:0); Ornithine; Lead; L-phenylalanine; Protoheme; hydrogenphosphate; (R)-Pantothenate; Diphosphate; Phenylpropanoate; L-proline; Putrescine; Pyruvate; Ubiquinone-8; R406; R788 (Fostamatinib); D-ribose; L-Rhamnose; Salicin; D-glucitol; D-serine; L-serine; Siroheme; sulfate; Spermidine; Succinate; Sucrose; sulfoacetate; Taurine; Thiamin; L-threonine; Thymidine; Trehalose; L-tryptophan; thiosulfate(2-); tetradecanoate (n-C14:0); L-tyrosine; uracil; Uridine; L-valine; Xanthine; aldehydo-D-xylose; Zinc.

Genes: WEU_RS11875, WEU_RS18475, WEU_RS01615, WEU_RS00490, WEU_RS15510, WEU_RS08125, WEU_RS17670, WEU_RS04905, WEU_RS01600, WEU_RS04875, WEU_RS04690, WEU_RS19745, WEU_RS01605, WEU_RS22370, WEU_RS01135, WEU_RS08850, WEU_RS03450, WEU_RS01595, WEU_RS03475, WEU_RS21655, WEU_RS04075, WEU_RS03470, WEU_RS10725, WEU_RS03600, WEU_RS03480, WEU_RS00240, WEU_RS16210, WEU_RS14405, WEU_RS03505, WEU_RS13865, WEU_RS03190, WEU_RS17660, WEU_RS00230, WEU_RS00235, WEU_RS21670, WEU_RS03555, WEU_RS03485, WEU_RS18535, WEU_RS00485, WEU_RS21225, WEU_RS03500, WEU_RS03445, WEU_RS03335, WEU_RS15560, WEU_RS05535, WEU_RS21660, WEU_RS03435, WEU_RS09405, WEU_RS08160, WEU_RS03530, WEU_RS02040, WEU_RS03525, WEU_RS03490, WEU_RS03460, WEU_RS03520, WEU_RS14425, WEU_RS07700, WEU_RS20535, WEU_RS16405, WEU_RS04695, WEU_RS03565, WEU_RS02350, WEU_RS07185, WEU_RS04070, WEU_RS03430, WEU_RS03550, WEU_RS03540, WEU_RS23300, WEU_RS03465, WEU_RS03455, WEU_RS19820, WEU_RS02355, WEU_RS03545, WEU_RS03510, WEU_RS07200, WEU_RS03875, WEU_RS03495, WEU_RS03440, WEU_RS19725, WEU_RS10685, WEU_RS03330, WEU_RS14400, WEU_RS02035, WEU_RS14410, WEU_RS13680, WEU_RS06440, WEU_RS18260, WEU_RS14415, WEU_RS04185, WEU_RS20545, WEU_RS03880, WEU_RS03515, WEU_RS08415, WEU_RS07360, WEU_RS07195, WEU_RS04685, WEU_RS01590, WEU_RS00225, WEU_RS00220, WEU_RS04775, WEU_RS03560, WEU_RS04165

Subsystem: Exchange/demand reaction